# Cornified envelope formation - Salmonella enterica subsp. enterica serovar Gallinarum/pullorum RKS5078
KEGG pathway sel04382
Organism: Salmonella enterica subsp. enterica serovar Gallinarum/pullorum RKS5078 (Prokaryotes > Bacteria > Enterobacteria > Salmonella)
Projected from a reference pathway through KEGG orthologs, so not all of it need apply to this organism.
Class: Organismal Systems > Development and regeneration

## Genes
* hutH (SPUL_2185): histidine ammonia-lyase [K01745; EC 4.3.1.3]
